One subsystem of bin18.mdl (vicru93/Community-scale-metabolic-modelling-in-AD), a genome-scale metabolic model of an organism or community that the file does not name: 4 reactions and 2 genes.
The model file names no subsystems; reactions are grouped by the subsystem or pathway that their identifiers have in BiGG, VMH, KEGG or MetaCyc, so a group may be only a fragment of its pathway.

1. N-Acetyl-D-glucosamine(anhydrous)N-Acetylmuramyl-tripeptide amidase
   H2O + N-Acetyl-D-glucosamine(anhydrous)N-Acetylmuramyl-tripeptide <=> L-alanine-D-glutamate-meso-2,6-diaminoheptanedioate + N-Acetyl-D-glucosamine(anhydrous)N-Acetylmuramic acid  (cytosol)
   Genes: bin18.fa_assembly.RAST.CDS.922 and bin18.fa_assembly.RAST.CDS.922_mRNA

2. anhydrous-N-Acetylmuramyl-tripeptide amidase
   H2O + 1,6-anhydrous-N-Acetylmuramyl-tripeptide <=> L-alanine-D-glutamate-meso-2,6-diaminoheptanedioate + 1,6-anhydrous-N-Acetylmuramate  (cytosol)
   Genes: bin18.fa_assembly.RAST.CDS.922 and bin18.fa_assembly.RAST.CDS.922_mRNA

3. anhydrous-N-Acetylmuramyl-tetrapeptide amidase
   H2O + 1,6-anhydrous-N-Acetylmuramyl-tetrapeptide <=> L-alanine-D-glutamate-meso-2,6-diaminoheptanedioate-D-alanine + 1,6-anhydrous-N-Acetylmuramate  (cytosol)
   Genes: bin18.fa_assembly.RAST.CDS.922 and bin18.fa_assembly.RAST.CDS.922_mRNA

4. N-Acetyl-D-glucosamine(anhydrous)N-Acetylmuramyl-tetrapeptide amidase
   H2O + N-Acetyl-D-glucosamine(anhydrous)N-Acetylmuramyl-tetrapeptide <=> L-alanine-D-glutamate-meso-2,6-diaminoheptanedioate-D-alanine + N-Acetyl-D-glucosamine(anhydrous)N-Acetylmuramic acid  (cytosol)
   Genes: bin18.fa_assembly.RAST.CDS.922 and bin18.fa_assembly.RAST.CDS.922_mRNA

Genes: bin18.fa_assembly.RAST.CDS.922, bin18.fa_assembly.RAST.CDS.922_mRNA

Subsystem: Murein Recycling